lane122s000605_bin.3.p (franciscozorrilla/soil_auxo), a genome-scale metabolic model of an organism or community that the file does not name: subsystems with one or two reactions
The model file names no subsystems; reactions are grouped by the subsystem or pathway that their identifiers have in BiGG, VMH, KEGG or MetaCyc, so a group may be only a fragment of its pathway.

PHAs Metabolism
1. 3 Hydroxyacyl ACPCoA Transacylase (3HAACOAT80)
   (R)-3-Hydroxyoctanoyl-[acyl-carrier protein] + Coenzyme A <=> Acyl carrier protein + (R)-Hydroxyoctanoyl-CoA  (cytosol)
2. 3 hydroxyacyl Coa dehydratase   3R  3 hydroxyoctanoyl CoA (RECOAH3)
   (R)-Hydroxyoctanoyl-CoA <=> H2O + Trans-Oct-2-enoyl-CoA  (cytosol)

Benzoate degradation
1. 3-oxoadipyl-CoA thiolase (3OXCOAT), EC 2.3.1.16, 2.3.1.174
   Coenzyme A + 3-Oxoadipyl-CoA => Acetyl-CoA + Succinyl-CoA  (cytosol)
   Genes: NODE_672_length_2987_cov_1_427835_1

Aminosugars metabolism
1. Phosphoacetylglucosamine mutase (ACGAMPM), EC 5.4.2.3
   N-Acetyl-D-glucosamine 6-phosphate <=> N-Acetyl-D-glucosamine 1-phosphate  (cytosol)

Energy Production and Conversion
1. Acetolactate synthase (ACLS_a), EC 2.2.1.6
   H+ + Pyruvate + Thiamine diphosphate => CO2 + Hydroxy ethyl Thiamin diphosphate  (cytosol)

Alternate Carbon, Butanediol Metabolism
1. Acetoin dehydrogenase (ACTD2)
   R Acetoin + Coenzyme A + Nicotinamide adenine dinucleotide => Acetaldehyde + Acetyl-CoA + H+ + Nicotinamide adenine dinucleotide - reduced  (cytosol)
   Genes: (NODE_120_length_6116_cov_2_059778_2 and NODE_1729_length_1448_cov_0_948213_2) or (NODE_355_length_4160_cov_1_791330_2 and NODE_781_length_2693_cov_1_315367_1 and NODE_781_length_2693_cov_1_315367_2)

Nucleotides
1. Adenylate kinase (d form) (ADKd)
   DAMP + DATP <=> 2 DADP  (cytosol)
   Genes: NODE_26_length_9256_cov_2_642009_10
2. ADPglucose diphosphatase (ADPGLC), EC 3.6.1.13, 3.6.1.21, 3.6.1.9
   ADPglucose + H2O => AMP + D-Glucose 1-phosphate + 2 H+  (cytosol)

Vitamins & Cofactor Biosynthesis
1. MNXR85327 (ADOCBIAH), EC 3.5.1.90
   Adenosyl cobinamide + H2O <=> Adenosyl-cobyric acid + 1-Aminopropan-2-ol  (cytosol)

Purine metabolism (De novo)
1. Phosphoribosylaminoimidazole carboxylase  ATP dependent (AIRC1)
   5-amino-1-(5-phospho-D-ribosyl)imidazole + ATP + CO2 + H2O => 5-amino-1-(5-phospho-D-ribosyl)imidazole-4-carboxylate + ADP + 2 H+ + Phosphate  (cytosol)
   Genes: NODE_6_length_15153_cov_1_650239_16

IMP Biosynthesis
1. Phosphoribosylaminoimidazole carboxylase (AIRCr), EC 4.1.1.21
   5-amino-1-(5-phospho-D-ribosyl)imidazole + CO2 <=> 5-amino-1-(5-phospho-D-ribosyl)imidazole-4-carboxylate + H+  (cytosol)
   Genes: NODE_6_length_15153_cov_1_650239_16

Glycerolipid metabolism
1. Alcohol dehydrogenase  glycerol  NADP (ALCD19y), EC 1.1.1.2, 1.1.1.21, 1.1.1.372, 1.1.1.72
   D-Glyceraldehyde + H+ + Nicotinamide adenine dinucleotide phosphate - reduced <=> Glycerol + Nicotinamide adenine dinucleotide phosphate  (cytosol)
   Genes: NODE_4_length_16574_cov_1_753046_14 or NODE_528_length_3466_cov_1_562113_2
2. D-Glyceraldehyde dehydrogenase (GLYALDDr), EC 1.2.1.3
   D-Glyceraldehyde + H2O + Nicotinamide adenine dinucleotide => (R)-Glycerate + 2 H+ + Nicotinamide adenine dinucleotide - reduced  (cytosol)
   Genes: NODE_631_length_3108_cov_1_677004_4

Redox Metabolism
1. Aldehyde dehydrogenase  formaldehyde  NAD (ALDD1), EC 1.2.1.46
   Formaldehyde + H2O + Nicotinamide adenine dinucleotide => Formate + 2 H+ + Nicotinamide adenine dinucleotide - reduced  (cytosol)
   Genes: NODE_631_length_3108_cov_1_677004_4

Sulfur metabolism
1. Aminoacetaldehyde oxidation (ALDD31)
   Aminoacetaldehyde + H2O + Nicotinamide adenine dinucleotide <=> Glycine + 2 H+ + Nicotinamide adenine dinucleotide - reduced  (cytosol)
2. Metanesulfonate reductase  NADPH2 (MSULR), EC 1.8.2.2
   Methanethiol + 3 H2O + 3 Nicotinamide adenine dinucleotide phosphate <=> 4 H+ + Methanesulfonate + 3 Nicotinamide adenine dinucleotide phosphate - reduced  (cytosol)

ATP-driven transport
1. L-arginine transport via ABC system (ARGabc), EC 3.6.3.21
   L-Arginine [extracellular space] + ATP [cytosol] + H2O [cytosol] => ADP [cytosol] + L-Arginine [cytosol] + H+ [cytosol] + Phosphate [cytosol]
   Genes: NODE_1716_length_1475_cov_1_104435_1
2. L-threonine transport via ABC system (THRabc)
   ATP [cytosol] + H2O [cytosol] + L-Threonine [extracellular space] => ADP [cytosol] + H+ [cytosol] + Phosphate [cytosol] + L-Threonine [cytosol]
   Genes: NODE_1320_length_1912_cov_1_879019_2 and NODE_215_length_5076_cov_1_553111_3 and NODE_368_length_4095_cov_2_484321_5 and NODE_62_length_7519_cov_2_053480_7 and NODE_702_length_2891_cov_1_665601_2

Nicotinate and nicotinamide metabolism
1. L-aspartate oxidase (ASPO2), EC 1.4.1.21
   L-Aspartate + Nicotinamide adenine dinucleotide => 2 H+ + Iminoaspartate + Nicotinamide adenine dinucleotide - reduced  (cytosol)
   Genes: NODE_367_length_4100_cov_1_944817_3 or NODE_638_length_3081_cov_1_896804_2

ROS Detoxification
1. Catalase (CAT), EC 1.11.1.21, 1.11.1.6
   2 Hydrogen peroxide => 2 H2O + O2  (cytosol)
   Genes: NODE_1401_length_1833_cov_1_895216_2
2. Superoxide dismutase (SPODM), EC 1.15.1.1
   2 H+ + 2 Superoxide anion => Hydrogen peroxide + O2  (cytosol)
   Genes: NODE_23_length_9817_cov_1_847125_3

Heavy Metal Tolerance
1. Cadmium  Cd2  transport out via proton antiport  periplasmexternal (CD2t6)
   Cadmium [periplasm] + H+ [periplasm] => Cadmium [extracellular space] + H+ [cytosol]

Alternate Carbon and Nitrogen source, D Amino acids Metabolism
1. D Amino acid dehydrogenase  D met (DAAD4)
   Flavin adenine dinucleotide oxidized + H2O + D-Methionine => 2-keto-4-methylthiobutyrate + Flavin adenine dinucleotide reduced + Ammonium  (cytosol)

Folate biosynthesis
1. Dihydroneopterin aldolase (DHNPA_1)
   Dihydroneopterin => 2 Amino 4 hydroxy 6 hydroxymethyl 7 8 dihydropteridine + Glycolaldehyde  (cytosol)
   Genes: NODE_585_length_3253_cov_2_036524_2

Riboflavin metabolism
1. GTP cyclohydrolase II (GTPCII)
   GTP + 3 H2O => 2 5 Diamino 6 hydroxy 4 5 phosphoribosylamino pyrimidine + Formate + 2 H+ + Diphosphate  (cytosol)
   Genes: NODE_1073_length_2198_cov_1_876945_1
2. Diaminohydroxyphosphoribosylaminopyrimidine deaminase (DHPPDA)
   2 5 Diamino 6 hydroxy 4 5 phosphoribosylamino pyrimidine + H2O + H+ => 5-Amino-6-(5'-phosphoribosylamino)uracil + Ammonium  (cytosol)
   Genes: NODE_30_length_9146_cov_1_926453_7

Alternate Carbon, Ascorbate and Aldarate Metabolism
1. 2 5 diketo D gluconate reductase (DKGLCNR3)
   2,5-diketo-D-gluconate + H+ + Nicotinamide adenine dinucleotide phosphate - reduced => 2-Dehydro-D-gluconate + Nicotinamide adenine dinucleotide phosphate  (cytosol)

Methane metabolism
1. Formate dehydrogenase (FDH), EC 1.2.1.2
   Formate + Nicotinamide adenine dinucleotide => CO2 + Nicotinamide adenine dinucleotide - reduced  (cytosol)
   Genes: NODE_1748_length_1409_cov_1_815315_2 or NODE_673_length_2984_cov_1_054352_1 or (NODE_1748_length_1409_cov_1_815315_2 and NODE_1929_length_1016_cov_1_301384_2) or (NODE_1748_length_1409_cov_1_815315_2 and NODE_834_length_2556_cov_1_828157_2)

TCA cycle
1. FRD5, EC 1.3.99.1
   Fumarate + Menaquinol 6 => Menaquinone 6 + Succinate  (cytosol)
   Genes: NODE_300_length_4447_cov_1_693822_5 and NODE_300_length_4447_cov_1_693822_6
2. Pyruvate carboxylase (PC), EC 6.4.1.1
   ATP + Bicarbonate + Pyruvate => ADP + H+ + Oxaloacetate + Phosphate  (cytosol)
   Genes: NODE_2171_length_591_cov_1_107004_1

PEP-dependent transporter
1. FUCpts
   L-fuculose [extracellular space] + Phosphoenolpyruvate [cytosol] => L-Fuculose 1-phosphate [cytosol] + Pyruvate [cytosol]

Galactose metabolism
1. Galactose 1 phosphate uridylyltransferase (GALT), EC 2.7.7.10, 2.7.7.64
   Alpha-D-Galactose 1-phosphate + H+ + UTP <=> Diphosphate + UDPgalactose  (cytosol)

One carbon pool by folate
1. Glycine cleavage complex (GCCb), EC 2.1.2.10
   S Aminomethyldihydrolipoylprotein CH6NS2X + 5,6,7,8-Tetrahydrofolate => Dihydrolipolprotein H2S2X + 5,10-Methylenetetrahydrofolate + Ammonium  (cytosol)
   Genes: NODE_308_length_4392_cov_2_097103_4

Vitamin B12 and protoheme metabolism
1. GDOCBIK
   Adenosyl cobinamide + GTP <=> Adenosyl cobinamide phosphate + GDP + H+  (cytosol)

Membrane Metabolism
1. GGLUCT2
   5 L Glutamyl L alanine => 5-Oxoproline + L-Alanine  (cytosol)

DGLU transport
1. D glutamate transport in via proton symport (GLU_Dt2)
   D-Glutamate [extracellular space] + H+ [extracellular space] => D-Glutamate [cytosol] + H+ [cytosol]

Calvin cycle/Pentose phosphate pathway
1. Glyoxalase I; Ni-dependent (GLYOX_1), EC 4.4.1.5
   (R)-S-Lactoylglutathione <=> Reduced glutathione + Methylglyoxal  (cytosol)
   Genes: NODE_42_length_8247_cov_1_866585_3

Glutathione metabolism
1. Glutathione peridoxase (GTHPi), EC 1.11.1.9
   2 Reduced glutathione + Hydrogen peroxide => Oxidized glutathione + 2 H2O  (cytosol)
   Genes: NODE_290_length_4498_cov_1_787831_3
2. 5-Oxoproline amidohydrolase (ATP-hydrolysing) (ir) (OPAH), EC 3.5.2.9
   5-Oxoproline + ATP + 2 H2O => ADP + L-Glutamate + H+ + Phosphate  (cytosol)
   Genes: NODE_1282_length_1948_cov_1_702833_3

Phenylacetyl-CoA pathway
1. 3-hydroxyadipyl-CoA dehydrogenase (HADPCOADH)
   (3S)-3-Hydroxyadipyl-CoA => Hydrogen + 3-Oxoadipyl-CoA  (cytosol)
   Genes: NODE_386_length_4031_cov_0_791351_4

Tyrosine metabolism
1. 2-hydroxyhepta-2,4-diene-1,7-dioate isomerase (HHDDI)
   2-Hydroxyhepta-2-4-dienedioate <=> 2-Oxohept-3-ene-1,7-dioate  (cytosol)
   Genes: NODE_29_length_9206_cov_1_879943_5
2. 2-oxo-hept-3-ene-1,7-dioate hydratase (OHEDH), EC 4.2.1.-
   2-Oxohept-3-ene-1,7-dioate + H2O => 2,4-Dihydroxyhept-2-enedioate  (cytosol)

Terpenoid backbone biosynthesis
1. Hydroxymethylglutaryl-CoA lyase (HMGL), EC 4.1.3.4
   Hydroxymethylglutaryl CoA => Acetoacetate + Acetyl-CoA  (cytosol)
   Genes: NODE_188_length_5261_cov_1_051698_2

Cofactor and Prosthetic Group Metabolism
1. 6-hydroxymethyl-dihydropterin pyrophosphokinase (HPPK2_1)
   6-hydroxymethyl dihydropterin + ATP => 6-hydroxymethyl-dihydropterin pyrophosphate + AMP + H+  (cytosol)
2. Hydrogen peroxide reductase (thioredoxin) (THIORDXi), EC 1.11.1.15, 1.11.1.16
   Hydrogen peroxide + Reduced thioredoxin => 2 H2O + Oxidized thioredoxin  (cytosol)
   Genes: NODE_5_length_15894_cov_1_920718_3 or (NODE_5_length_15894_cov_1_920718_3 and NODE_918_length_2403_cov_0_720120_4)

Fatty acid elongation
1. B-ketoacyl synthetase (palmitate, n-C16:0) (KAS8), EC 2.3.1.41, 2.3.1.85
   Acetyl-CoA + 20 H+ + 7 Malonyl CoA + 14 Nicotinamide adenine dinucleotide phosphate - reduced => 7 CO2 + 8 Coenzyme A + 6 H2O + Hexadecanoate (n-C16:0) + 14 Nicotinamide adenine dinucleotide phosphate  (cytosol)
   Genes: (NODE_1866_length_1186_cov_1_738503_1 and NODE_250_length_4807_cov_1_906131_4 and NODE_623_length_3139_cov_1_353690_2) or (NODE_1019_length_2275_cov_1_306187_1 and NODE_1102_length_2152_cov_1_252530_1 and NODE_250_length_4807_cov_1_906131_4 and NODE_623_length_3139_cov_1_353690_2)

Polyprenyl Metabolism
1. 2C-methyl-D-erythritol 2,4 cyclodiphosphate dehydratase (MECDPDH)
   2-C-methyl-D-erythritol 2,4-cyclodiphosphate + H+ => 1-hydroxy-2-methyl-2-(E)-butenyl 4-diphosphate + H2O  (cytosol)

Inositol phosphate metabolism
1. Myo Inositol 1 phosphate synthase (MI1PS), EC 5.5.1.4
   D-Glucose 6-phosphate => 1D-myo-Inositol 1-phosphate  (cytosol)
   Genes: NODE_222_length_5036_cov_1_476104_3

Inositol Metabolism
1. Methylmalonate-semialdehyde dehydrogenase (malonic semialdehyde) (MMSAD3), EC 1.2.1.18, 1.2.1.27
   Coenzyme A + Malonate semialdehyde + Nicotinamide adenine dinucleotide => Acetyl-CoA + CO2 + Nicotinamide adenine dinucleotide - reduced  (cytosol)
   Genes: NODE_287_length_4515_cov_1_671023_3

NAD Metabolism
1. Nicotinate-mononucleotide adenylyltransferase (NADS2), EC 6.3.5.1
   ATP + Deamino-NAD+ + L-Glutamine + H2O => AMP + L-Glutamate + H+ + Nicotinamide adenine dinucleotide + Diphosphate  (cytosol)
   Genes: NODE_727_length_2816_cov_1_364001_2
2. Nicotinamide ribonucleotide phosphohydrolase (NMNHYD), EC 3.1.3.-, 3.1.3.5
   H2O + NMN => Phosphate + N Ribosylnicotinamide  (cytosol)
   Genes: NODE_1145_length_2090_cov_2_229011_3

Respiratory chain
1. NDH 1 (NDH_1)
   3 H+ [cytosol] + Menaquinone 6 [cytosol] + Nicotinamide adenine dinucleotide phosphate - reduced [cytosol] => 2 H+ [extracellular space] + Menaquinol 6 [cytosol] + Nicotinamide adenine dinucleotide phosphate [cytosol]
   Genes: NODE_1173_length_2062_cov_1_985390_1

Biomass and maintenance functions
1. Nucleoside-triphosphatase (ATP) (NTP1), EC 3.6.1.15, 3.6.1.3, 3.6.1.5, 3.6.1.8, 3.6.3.1, 3.6.3.10, 3.6.3.11, 3.6.3.12, 3.6.3.14, 3.6.3.15, 3.6.3.16, 3.6.3.17, 3.6.3.18, 3.6.3.19, 3.6.3.2, 3.6.3.20, 3.6.3.21, 3.6.3.22, 3.6.3.23, 3.6.3.24, 3.6.3.25, 3.6.3.26, 3.6.3.27, 3.6.3.28, 3.6.3.29, 3.6.3.3, 3.6.3.30, 3.6.3.31, 3.6.3.32, 3.6.3.33, 3.6.3.34, 3.6.3.35, 3.6.3.36, 3.6.3.37, 3.6.3.38, 3.6.3.39, 3.6.3.4, 3.6.3.40, 3.6.3.41, 3.6.3.42, 3.6.3.43, 3.6.3.44, 3.6.3.46, 3.6.3.47, 3.6.3.48, 3.6.3.49, 3.6.3.5, 3.6.3.50, 3.6.3.51, 3.6.3.52, 3.6.3.53, 3.6.3.54, 3.6.3.6, 3.6.3.7, 3.6.3.8, 3.6.3.9, 3.6.4.1, 3.6.4.10, 3.6.4.11, 3.6.4.12, 3.6.4.13, 3.6.4.2, 3.6.4.3, 3.6.4.4, 3.6.4.5, 3.6.4.6, 3.6.4.7, 3.6.4.8, 3.6.4.9
   ATP + H2O => ADP + H+ + Phosphate  (cytosol)
   Genes: NODE_967_length_2332_cov_1_861641_1
2. ATP maintenance requirement (ATPM), EC 3.6.1.15, 3.6.1.3, 3.6.1.5
   ATP + H2O => ADP + H+ + Phosphate  (cytosol)

Aromatic Acid Breakdown
1. OPET decarboxylase (OPETDC)
   5-Carboxy-2-oxohept-3-enedioate + H+ => 2-Hydroxyhepta-2-4-dienedioate + CO2  (cytosol)
   Genes: NODE_29_length_9206_cov_1_879943_5

Vitamin B6 metabolism
1. P52O
   2-Oxoglutarate + Pyridoxamine 5'-phosphate => D-Glutamate + Pyridoxal 5'-phosphate  (cytosol)

Glycolysis
1. PDH2
   Coenzyme A + FMN C17H19N4O9P + H+ + Pyruvate => Acetyl-CoA + CO2 + Reduced FMN  (cytosol)

Fructose and mannose metabolism
1. D sorbitol dehydrogenase  D fructose producing (SBTD_D2), EC 1.1.1.14, 1.1.1.15
   Nicotinamide adenine dinucleotide + D-Sorbitol => D-Fructose + H+ + Nicotinamide adenine dinucleotide - reduced  (cytosol)
   Genes: NODE_46_length_8114_cov_1_888640_3

Secondary transporters
1. D sorbitol transport in via proton symport (SBTt2)
   H+ [extracellular space] + D-Sorbitol [extracellular space] => H+ [cytosol] + D-Sorbitol [cytosol]

Oxidoreduction of electron transfer metabolites
1. Succinyl-coA reductase (NADPH) (SSCOARy), EC 1.2.1.76
   H+ + Nicotinamide adenine dinucleotide phosphate - reduced + Succinyl-CoA <=> Coenzyme A + Nicotinamide adenine dinucleotide phosphate + Succinic semialdehyde  (cytosol)
   Genes: NODE_61_length_7663_cov_3_064593_3

Thiamine metabolism
1. Thiamine diphosphokinase (TMDPK), EC 2.7.6.2
   ATP + Thiamin => AMP + H+ + Thiamine diphosphate  (cytosol)

Pyrimidine metabolism
1. Thymidylate synthase (FAD dependent) (TMDS3), EC 2.1.1.148
   DUMP + H+ + 5,10-Methylenetetrahydrofolate + Nicotinamide adenine dinucleotide phosphate - reduced => DTMP + Nicotinamide adenine dinucleotide phosphate + 5,6,7,8-Tetrahydrofolate  (cytosol)
   Genes: NODE_16_length_11134_cov_1_984896_3

Tryptophan metabolism
1. Tryptophan transaminase (TRPTA), EC 2.6.1.27
   2-Oxoglutarate + L-Tryptophan <=> L-Glutamate + Indolepyruvate  (cytosol)
   Genes: NODE_1021_length_2272_cov_2_078360_2 or NODE_1212_length_2015_cov_1_642415_2 or NODE_872_length_2484_cov_1_601579_1

UREA CYCLE
1. Urease (UREA), EC 3.5.1.5
   H2O + 2 H+ + Urea => CO2 + 2 Ammonium  (cytosol)
   Genes: NODE_297_length_4463_cov_1_425673_5 or (NODE_297_length_4463_cov_1_425673_3 and NODE_297_length_4463_cov_1_425673_4 and NODE_297_length_4463_cov_1_425673_5)